# Nucleotide metabolism - Moraxella nonliquefaciens
KEGG pathway mnn01232
Organism: Moraxella nonliquefaciens (Prokaryotes > Bacteria > other Gammaproteobacteria > Moraxella)
Derived from the reference map by orthology, which does not show that the pathway is active here.
Only part of this genome's gene assignments is listed here.
Class: Pathway map

Deoxyribonucleotide biosynthesis, ADP/GDP/CDP/UDP => dATP/dGTP/dCTP/dUTP (module M00053, complete in this genome)
1) ADP => dADP. dADP + Thioredoxin disulfide + H2O <=> Thioredoxin + ADP (R02017, EC 1.17.4.1). Catalysed by ribonucleoside-diphosphate reductase alpha chain: nrdA (I6G26_07075); ribonucleoside-diphosphate reductase beta chain: nrdB (I6G26_07975).
2) dADP <=> dATP. ATP + dADP <=> ADP + dATP (R01137, EC 2.7.4.6). Catalysed by nucleoside-diphosphate kinase: ndk (I6G26_06035).
3) New starting compound: GDP => dGDP. dGDP + Thioredoxin disulfide + H2O <=> GDP + Thioredoxin (R02019, EC 1.17.4.1). Catalysed by ribonucleoside-diphosphate reductase alpha chain: nrdA; ribonucleoside-diphosphate reductase beta chain: nrdB.
4) dGDP <=> dGTP. ATP + dGDP <=> ADP + dGTP (R01857, EC 2.7.4.6). Catalysed by nucleoside-diphosphate kinase: ndk.
5) New starting compound: CDP => dCDP. dCDP + Thioredoxin disulfide + H2O <=> Thioredoxin + CDP (R02024, EC 1.17.4.1). Catalysed by ribonucleoside-diphosphate reductase alpha chain: nrdA; ribonucleoside-diphosphate reductase beta chain: nrdB.
6) dCDP <=> dCTP. ATP + dCDP <=> ADP + dCTP (R02326, EC 2.7.4.6). Catalysed by nucleoside-diphosphate kinase: ndk.
7) New starting compound: UDP <=> dUDP. dUDP + Thioredoxin disulfide + H2O <=> Thioredoxin + UDP (R02018, EC 1.17.4.1). Catalysed by ribonucleoside-diphosphate reductase alpha chain: nrdA; ribonucleoside-diphosphate reductase beta chain: nrdB.
8) dUDP <=> dUTP. ATP + dUDP <=> ADP + dUTP (R02331, EC 2.7.4.6). Catalysed by nucleoside-diphosphate kinase: ndk.

Pyrimidine deoxyribonucleotide biosynthesis, UDP => dTTP (module M00938, complete in this genome)
1) UDP <=> dUDP. Reaction R02018 (nrdA, nrdB), as in step 7 of module M00053.
2) dUDP <=> dUTP. Reaction R02331 (ndk), as in step 8 of module M00053.
3) dUTP => dUMP. dUTP + H2O <=> dUMP + Diphosphate (R02100, EC 3.6.1.23). Catalysed by dUTP diphosphatase: dut (I6G26_09425).
4) dUMP => dTMP. dUMP + 5,10-Methylenetetrahydrofolate <=> Dihydrofolate + dTMP (R02101, EC 2.1.1.45). Catalysed by thymidylate synthase: I6G26_09665.
5) dTMP => dTDP. ATP + dTMP <=> ADP + dTDP (R02094, EC 2.7.4.9). Catalysed by dTMP kinase: tmk (I6G26_01610).
6) dTDP <=> dTTP. ATP + dTDP <=> ADP + dTTP (R02093, EC 2.7.4.6). Catalysed by nucleoside-diphosphate kinase: ndk.

Guanine ribonucleotide biosynthesis, IMP => GDP,GTP (module M00050, complete in this genome)
1) IMP => Xanthosine 5'-phosphate. IMP + NAD+ + H2O <=> Xanthosine 5'-phosphate + NADH + H+ (R01130, EC 1.1.1.205). Catalysed by IMP dehydrogenase: guaB (I6G26_04470).
2) Xanthosine 5'-phosphate => GMP. ATP + Xanthosine 5'-phosphate + Ammonia <=> AMP + Diphosphate + GMP (R01230, EC 6.3.5.2). Catalysed by GMP synthase (glutamine-hydrolysing): guaA (I6G26_01180). Alternatively: ATP + Xanthosine 5'-phosphate + L-Glutamine + H2O <=> AMP + Diphosphate + GMP + L-Glutamate (R01231, EC 6.3.5.2). Catalysed by GMP synthase (glutamine-hydrolysing): guaA.
3) GMP <=> GDP. ATP + GMP <=> ADP + GDP (R00332, EC 2.7.4.8). Catalysed by guanylate kinase: gmk (I6G26_04960).
4) GDP <=> GTP. ATP + GDP <=> ADP + GTP (R00330, EC 2.7.4.6). Catalysed by nucleoside-diphosphate kinase: ndk.

Pyrimidine ribonucleotide biosynthesis, UMP => UDP/UTP,CDP/CTP (module M00052, complete in this genome)
1) UMP <=> UDP. ATP + UMP <=> ADP + UDP (R00158, EC 2.7.4.22). Catalysed by uridylate kinase: pyrH (I6G26_03875).
2) UDP <=> UTP. ATP + UDP <=> ADP + UTP (R00156, EC 2.7.4.6). Catalysed by nucleoside-diphosphate kinase: ndk.
3) UTP => CTP. ATP + UTP + Ammonia <=> ADP + Orthophosphate + CTP (R00571, EC 6.3.4.2). Catalysed by CTP synthase: I6G26_05215. Alternatively: ATP + UTP + L-Glutamine + H2O <=> ADP + Orthophosphate + CTP + L-Glutamate (R00573, EC 6.3.4.2). Catalysed by CTP synthase: I6G26_05215.
4) CTP <=> CDP. ATP + CDP <=> ADP + CTP (R00570, EC 2.7.4.6). Catalysed by nucleoside-diphosphate kinase: ndk.

Adenine ribonucleotide biosynthesis, IMP => ADP,ATP (module M00049, complete in this genome)
1) IMP => N6-(1,2-Dicarboxyethyl)-AMP. GTP + IMP + L-Aspartate <=> GDP + Orthophosphate + N6-(1,2-Dicarboxyethyl)-AMP (R01135, EC 6.3.4.4). Catalysed by adenylosuccinate synthase: I6G26_07175.
2) N6-(1,2-Dicarboxyethyl)-AMP => AMP. N6-(1,2-Dicarboxyethyl)-AMP <=> Fumarate + AMP (R01083, EC 4.3.2.2). Catalysed by adenylosuccinate lyase: purB (I6G26_06135).
3) AMP <=> ADP. ATP + AMP <=> 2 ADP (R00127, EC 2.7.4.3). Catalysed by adenylate kinase: adk (I6G26_08875).
4) ADP <=> ATP. ATP + NDP <=> ADP + Nucleoside triphosphate (R00331, EC 2.7.4.6). Catalysed by nucleoside-diphosphate kinase: ndk.

Adenine ribonucleotide degradation, AMP => Urate (module M00958, partly present)
1) AMP => IMP. Reaction R00181.
2) IMP => Inosine. IMP + H2O <=> Inosine + Orthophosphate (R01126, EC 3.1.3.5). Catalysed by 5'-nucleotidase: I6G26_02595.
3) From the substrate of step 1: AMP => Adenosine. AMP + H2O <=> Adenosine + Orthophosphate (R00183, EC 3.1.3.5). Catalysed by 5'-nucleotidase: I6G26_02595.
4) Adenosine => Inosine. Adenosine + H2O <=> Inosine + Ammonia (R01560, EC 3.5.4.4). Catalysed by purine-nucleoside/S-methyl-5'-thioadenosine phosphorylase / adenosine deaminase: I6G26_06180.
5) Inosine <=> Hypoxanthine. Inosine + Orthophosphate <=> Hypoxanthine + alpha-D-Ribose 1-phosphate (R01863, EC 2.4.2.1). Catalysed by purine-nucleoside/S-methyl-5'-thioadenosine phosphorylase / adenosine deaminase: I6G26_06180.
6) Hypoxanthine => Xanthine. Reaction R01768 or R01769.
7) Xanthine => Urate. Reaction R02103 or R02107.

Guanine ribonucleotide degradation, GMP => Urate (module M00959, partly present)
1) GMP => Guanosine. GMP + H2O <=> Guanosine + Orthophosphate (R01227, EC 3.1.3.5). Catalysed by 5'-nucleotidase: I6G26_02595.
2) Guanosine <=> Guanine. Guanosine + Orthophosphate <=> Guanine + alpha-D-Ribose 1-phosphate (R02147, EC 2.4.2.1). Catalysed by purine-nucleoside/S-methyl-5'-thioadenosine phosphorylase / adenosine deaminase: I6G26_06180.
3) Guanine => Xanthine. Reaction R01676.
4) Xanthine => Urate. Reaction R02103 or R02107.

Further reactions
Adenine <=> AMP. AMP + Diphosphate <=> Adenine + 5-Phospho-alpha-D-ribose 1-diphosphate (R00190, EC 2.4.2.7). Catalysed by adenine phosphoribosyltransferase: I6G26_06160.
Hypoxanthine => IMP. IMP + Diphosphate <=> Hypoxanthine + 5-Phospho-alpha-D-ribose 1-diphosphate (R01132, EC 2.4.2.8). Catalysed by hypoxanthine phosphoribosyltransferase: hpt (I6G26_06765).
dGMP => Deoxyguanosine. dGMP + H2O <=> Deoxyguanosine + Orthophosphate (R01968, EC 3.1.3.5). Catalysed by 5'-nucleotidase: I6G26_02595.
Guanine => GMP. GMP + Diphosphate <=> Guanine + 5-Phospho-alpha-D-ribose 1-diphosphate (R01229, EC 2.4.2.8). Catalysed by hypoxanthine phosphoribosyltransferase: hpt.
dGMP <=> dGDP. ATP + dGMP <=> ADP + dGDP (R02090, EC 2.7.4.8). Catalysed by guanylate kinase: gmk.
Uracil => UMP. UMP + Diphosphate <=> Uracil + 5-Phospho-alpha-D-ribose 1-diphosphate (R00966, EC 2.4.2.9). Catalysed by uracil phosphoribosyltransferase: upp (I6G26_01305).
UMP => Uridine. UMP + H2O <=> Uridine + Orthophosphate (R00963, EC 3.1.3.5). Catalysed by 5'-nucleotidase: I6G26_02595.
CMP => Cytidine. CMP + H2O <=> Cytidine + Orthophosphate (R00511, EC 3.1.3.5). Catalysed by 5'-nucleotidase: I6G26_02595.
CMP <=> CDP. ATP + CMP <=> ADP + CDP (R00512, EC 2.7.4.25). Catalysed by CMP/dCMP kinase: I6G26_06300.
dUMP => dUDP. ATP + dUMP <=> ADP + dUDP (R02098, EC 2.7.4.9). Catalysed by dTMP kinase: tmk.
dUMP => Deoxyuridine. dUMP + H2O <=> Deoxyuridine + Orthophosphate (R02102, EC 3.1.3.5). Catalysed by 5'-nucleotidase: I6G26_02595.
dCMP => Deoxycytidine. dCMP + H2O <=> Deoxycytidine + Orthophosphate (R01664, EC 3.1.3.5). Catalysed by 5'-nucleotidase: I6G26_02595.
dCMP <=> dCDP. ATP + dCMP <=> ADP + dCDP (R01665, EC 2.7.4.25). Catalysed by CMP/dCMP kinase: I6G26_06300.
dCTP => dUTP. dCTP + H2O <=> dUTP + Ammonia (R02325, EC 3.5.4.13). Catalysed by dCTP deaminase: I6G26_07970.
dTMP => Thymidine. dTMP + H2O <=> Thymidine + Orthophosphate (R01569, EC 3.1.3.5). Catalysed by 5'-nucleotidase: I6G26_02595.
dTTP => dTMP. dTTP + H2O <=> dTMP + Diphosphate (R11323, EC 3.6.1.9, 3.6.1.-). Catalysed by nucleoside triphosphate diphosphatase: mazG (I6G26_01260); nucleoside triphosphate pyrophosphatase: maf (I6G26_02070).
Adenosine <=> Adenine. Adenosine + Orthophosphate <=> Adenine + alpha-D-Ribose 1-phosphate (R01561, EC 2.4.2.1). Catalysed by purine-nucleoside/S-methyl-5'-thioadenosine phosphorylase / adenosine deaminase: I6G26_06180.
Xanthine => Xanthosine 5'-phosphate. Xanthosine 5'-phosphate + Diphosphate <=> Xanthine + 5-Phospho-alpha-D-ribose 1-diphosphate (R02142, EC 2.4.2.8). Catalysed by hypoxanthine phosphoribosyltransferase: hpt.
Xanthosine 5'-phosphate => Xanthosine. Xanthosine 5'-phosphate + H2O <=> Xanthosine + Orthophosphate (R02719, EC 3.1.3.5). Catalysed by 5'-nucleotidase: I6G26_02595.
ATP => AMP. ATP + H2O <=> AMP + Diphosphate (R00087, EC 3.6.1.9). Catalysed by nucleoside triphosphate diphosphatase: mazG.
GTP => GMP. GTP + H2O <=> GMP + Diphosphate (R00426, EC 3.6.1.9). Catalysed by nucleoside triphosphate diphosphatase: mazG.
UTP => UMP. UTP + H2O <=> UMP + Diphosphate (R00662, EC 3.6.1.9, 3.6.1.-). Catalysed by nucleoside triphosphate diphosphatase: mazG; nucleoside triphosphate pyrophosphatase: maf.
CTP => CMP. CTP + H2O <=> CMP + Diphosphate (R00515, EC 3.6.1.9, 3.6.1.-). Catalysed by nucleoside triphosphate diphosphatase: mazG; nucleoside triphosphate pyrophosphatase: maf.
XTP => Xanthosine 5'-phosphate. XTP + H2O <=> Xanthosine 5'-phosphate + Diphosphate (R02720, EC 3.6.1.66). Catalysed by XTP/dITP diphosphohydrolase: rdgB (I6G26_00835).
dIDP <=> dITP. ATP + dIDP <=> ADP + dITP (R03530, EC 2.7.4.6). Catalysed by nucleoside-diphosphate kinase: ndk.
dITP => 2'-Deoxyinosine 5'-phosphate. dITP + H2O <=> 2'-Deoxyinosine 5'-phosphate + Diphosphate (R03531, EC 3.6.1.66). Catalysed by XTP/dITP diphosphohydrolase: rdgB.
2'-Deoxyinosine 5'-phosphate => Deoxyinosine. 2'-Deoxyinosine 5'-phosphate + H2O <=> Deoxyinosine + Orthophosphate (R12958, EC 3.1.3.5). Catalysed by 5'-nucleotidase: I6G26_02595.
IDP <=> ITP. ATP + IDP <=> ADP + ITP (R00722, EC 2.7.4.6). Catalysed by nucleoside-diphosphate kinase: ndk.
dAMP <=> dADP. ATP + dAMP <=> ADP + dADP (R01547, EC 2.7.4.3). Catalysed by adenylate kinase: adk.
dAMP => Deoxyadenosine. dAMP + H2O <=> Deoxyadenosine + Orthophosphate (R02088, EC 3.1.3.5). Catalysed by 5'-nucleotidase: I6G26_02595.

Modules complete in this genome
Adenine ribonucleotide biosynthesis, IMP => ADP,ATP (M00049)
Guanine ribonucleotide biosynthesis, IMP => GDP,GTP (M00050)
Pyrimidine ribonucleotide biosynthesis, UMP => UDP/UTP,CDP/CTP (M00052)
Deoxyribonucleotide biosynthesis, ADP/GDP/CDP/UDP => dATP/dGTP/dCTP/dUTP (M00053)
Pyrimidine deoxyribonucleotide biosynthesis, UDP => dTTP (M00938)
